A KEGG organism pathway
Organism: Bradyrhizobium brasilense 5G1B (Prokaryotes > Bacteria > Alphaproteobacteria > Bradyrhizobium)
Genes are placed on KEGG's reference pathway by orthology. The organism may not use every step.

## Reaction sequence 1 (genes listed for only part of it)
1. Phenylacetic acid => Phenylacetyl-CoA. ATP + Phenylacetic acid + CoA <=> AMP + Diphosphate + Phenylacetyl-CoA (R02539, EC 6.2.1.30). Catalysed by phenylacetate-CoA ligase: paaF (QA635_29025).
2. Phenylacetyl-CoA => 2-(1,2-Epoxy-1,2-dihydrophenyl)acetyl-CoA. Phenylacetyl-CoA + Oxygen + NADPH + H+ <=> 2-(1,2-Epoxy-1,2-dihydrophenyl)acetyl-CoA + H2O + NADP+ (R09838, EC 1.14.13.149). Catalysed by ring-1,2-phenylacetyl-CoA epoxidase subunit PaaA: paaA (QA635_29055); ring-1,2-phenylacetyl-CoA epoxidase subunit PaaB: paaB (QA635_29050); ring-1,2-phenylacetyl-CoA epoxidase subunit PaaC: paaC (QA635_29045); ring-1,2-phenylacetyl-CoA epoxidase subunit PaaD: paaJ (QA635_29040); ring-1,2-phenylacetyl-CoA epoxidase subunit PaaE: paaK (QA635_29035).
3. 2-(1,2-Epoxy-1,2-dihydrophenyl)acetyl-CoA <=> 2-Oxepin-2(3H)-ylideneacetyl-CoA (R09837, EC 5.3.3.18). Catalysed by 2-(1,2-epoxy-1,2-dihydrophenyl)acetyl-CoA isomerase: QA635_12005, QA635_28810, QA635_40350.
4. 2-Oxepin-2(3H)-ylideneacetyl-CoA => 3-Oxo-5,6-dehydrosuberyl-CoA semialdehyde. 2-Oxepin-2(3H)-ylideneacetyl-CoA + H2O <=> 3-Oxo-5,6-dehydrosuberyl-CoA semialdehyde (R09836, EC 3.3.2.12). Catalysed by oxepin-CoA hydrolase / 3-oxo-5,6-dehydrosuberyl-CoA semialdehyde dehydrogenase: paaZ (QA635_09545).
5. 3-Oxo-5,6-dehydrosuberyl-CoA semialdehyde => 3-Oxo-5,6-dehydrosuberyl-CoA. 3-Oxo-5,6-dehydrosuberyl-CoA semialdehyde + NADP+ + H2O <=> 3-Oxo-5,6-dehydrosuberyl-CoA + NADPH + H+ (R09820, EC 1.2.1.91). Catalysed by oxepin-CoA hydrolase / 3-oxo-5,6-dehydrosuberyl-CoA semialdehyde dehydrogenase: paaZ.
6. 3-Oxo-5,6-dehydrosuberyl-CoA => 5-Carboxy-2-pentenoyl-CoA. 3-Oxo-5,6-dehydrosuberyl-CoA + CoA <=> 5-Carboxy-2-pentenoyl-CoA + Acetyl-CoA (R09839, EC 2.3.1.223). Catalysed by 2-(1,2-epoxy-1,2-dihydrophenyl)acetyl-CoA isomerase: QA635_12005, QA635_28810, QA635_40350.
7. 5-Carboxy-2-pentenoyl-CoA => (3S)-3-Hydroxyadipyl-CoA. 5-Carboxy-2-pentenoyl-CoA + H2O <=> (3S)-3-Hydroxyadipyl-CoA (R06942, EC 4.2.1.17). Catalysed by enoyl-CoA hydratase: QA635_28250.
8. (3S)-3-Hydroxyadipyl-CoA => 3-Oxoadipyl-CoA. (3S)-3-Hydroxyadipyl-CoA + NAD+ <=> 3-Oxoadipyl-CoA + NADH + H+ (R06941, EC 1.1.1.157). Catalysed by 3-hydroxybutyryl-CoA dehydrogenase: QA635_05765, QA635_22605.
9. 3-Oxoadipyl-CoA => Succinyl-CoA. Reaction R00829. No gene is listed for this step.

## Further reactions
* trans-Cinnamate => cis-3-(3-Carboxyethenyl)-3,5-cyclohexadiene-1,2-diol. trans-Cinnamate + Oxygen + NADH + H+ <=> cis-3-(3-Carboxyethenyl)-3,5-cyclohexadiene-1,2-diol + NAD+ (R06783, EC 1.14.12.19). Catalysed by 3-phenylpropionate/trans-cinnamate dioxygenase ferredoxin reductase component: QA635_29305.
* trans-3-Hydroxycinnamate => trans-2,3-Dihydroxycinnamate. trans-3-Hydroxycinnamate + Oxygen + NADH + H+ <=> trans-2,3-Dihydroxycinnamate + H2O + NAD+ (R06787, EC 1.14.13.127). Catalysed by 3-(3-hydroxy-phenyl)propionate hydroxylase: QA635_02675, QA635_10070.
* 3-(3-Hydroxyphenyl)propanoic acid => 3-(2,3-Dihydroxyphenyl)propanoate. 3-(3-Hydroxyphenyl)propanoic acid + Oxygen + NADH + H+ <=> 3-(2,3-Dihydroxyphenyl)propanoate + H2O + NAD+ (R06786, EC 1.14.13.127). Catalysed by 3-(3-hydroxy-phenyl)propionate hydroxylase: QA635_02675, QA635_10070.
* Phenylpropanoate => cis-3-(Carboxy-ethyl)-3,5-cyclo-hexadiene-1,2-diol. Phenylpropanoate + Oxygen + NADH + H+ <=> cis-3-(Carboxy-ethyl)-3,5-cyclo-hexadiene-1,2-diol + NAD+ (R06782, EC 1.14.12.19). Catalysed by 3-phenylpropionate/trans-cinnamate dioxygenase ferredoxin reductase component: QA635_29305.
* Phenylacetyl-CoA => Phenylacetic acid. Phenylacetyl-CoA + H2O <=> Phenylacetic acid + CoA (R09840, EC 3.1.2.-). Catalysed by acyl-CoA thioesterase: paaI (QA635_29030).
* Phenyllactate <=> Phenylpyruvate. Phenyllactate + NAD+ <=> Phenylpyruvate + NADH + H+ (R01370, EC 1.1.1.237). Catalysed by hydroxycarboxylate dehydrogenase B: QA635_28615.
* Phenylpyruvate <=> L-Phenylalanine. L-Phenylalanine + 2-Oxoglutarate <=> Phenylpyruvate + L-Glutamate (R00694, EC 2.6.1.1, 2.6.1.57, 2.6.1.9). Catalysed by aspartate aminotransferase: QA635_04365, QA635_05775, QA635_06965; histidinol-phosphate aminotransferase: hisC (QA635_05960), hisC (QA635_11570); aromatic-amino-acid transaminase: QA635_34110.
* D-Phenylalanine => Phenylpyruvate. D-Phenylalanine + H2O + Quinone <=> Phenylpyruvate + Ammonia + Hydroquinone (R01374, EC 1.4.5.1). Catalysed by D-amino-acid dehydrogenase: QA635_11895, QA635_17475, QA635_25695.
* Phenylpyruvate => 2-Hydroxyphenylacetate. Phenylpyruvate + Oxygen <=> 2-Hydroxyphenylacetate + CO2 (R01372, EC 1.13.11.27). Catalysed by 4-hydroxyphenylpyruvate dioxygenase: hppD (QA635_02710).
* D-Phenylalanine <=> Phenylpyruvate. D-Phenylalanine + 2-Oxoglutarate <=> Phenylpyruvate + D-Glutamate (R01582, EC 2.6.1.21). Catalysed by D-alanine transaminase: QA635_36505.
* 2-Phenylacetamide => Phenylacetic acid. 2-Phenylacetamide + H2O <=> Phenylacetic acid + Ammonia (R02540, EC 3.5.1.4). Catalysed by amidase: QA635_12795, QA635_16620, QA635_26790, QA635_26830, QA635_26865, QA635_28955, QA635_31095, QA635_31100, QA635_39620, QA635_40675.
* L-Phenylalanine => 2-Phenylacetamide. L-Phenylalanine + Oxygen <=> 2-Phenylacetamide + CO2 (R00698, EC 1.11.1.21). Catalysed by catalase-peroxidase: katG (QA635_37790).
* Phenethylamine <=> Phenylacetaldehyde. Phenethylamine + Oxygen + H2O <=> Phenylacetaldehyde + Ammonia + Hydrogen peroxide (R02613, EC 1.4.3.21, 1.4.3.4). Catalysed by monoamine oxidase: QA635_01620, QA635_31075; primary-amine oxidase: QA635_26725.
* Phenyllactate <=> Phenylpyruvate. Phenyllactate + NADP+ <=> Phenylpyruvate + NADPH + H+ (R01371, EC 1.1.1.237). Catalysed by hydroxycarboxylate dehydrogenase B: QA635_28615.

The pathway described above: Phenylalanine metabolism - Bradyrhizobium brasilense 5G1B
KEGG pathway baut00360
Class: Metabolism > Amino acid metabolism
